One subsystem of SRR9205746.asm1 (Gibbons-Lab/2021_microbiome_course_data), a genome-scale metabolic model of an organism or community that the file does not name: 29 reactions and 15 genes.
The model file names no subsystems; reactions are grouped by the subsystem or pathway that their identifiers have in BiGG, VMH, KEGG or MetaCyc, so a group may be only a fragment of its pathway.

reaction | equation | compartment | EC | gene rule | PMID
Acyl-CoA dehydrogenase (hexanoyl-CoA) | FAD + Hexanoyl-CoA (n-C6:0CoA) <=> FADH2 + Trans-Hex-2-enoyl-CoA | cytosol | 1.3.99.3 | k141_253_161 | -
3-hydroxyacyl-CoA dehydratase (3-hydroxyhexanoyl-CoA) | (S)-3-Hydroxyhexanoyl-CoA <=> H2O + Trans-Hex-2-enoyl-CoA | cytosol | 4.2.1.17, 4.2.1.74 | k141_90_118 | -
Acyl-CoA dehydrogenase (octanoyl-CoA) | FAD + Octanoyl-CoA (n-C8:0CoA) <=> FADH2 + Trans-Oct-2-enoyl-CoA | cytosol | 1.3.3.6, 1.3.8.7, 1.3.8.8, 1.3.99.-, 1.3.99.3 | k141_253_161 | -
3-hydroxyacyl-CoA dehydratase (3-hydroxyoctanoyl-CoA) | (S)-3-Hydroxyoctanoyl-CoA <=> H2O + Trans-Oct-2-enoyl-CoA | cytosol | 4.2.1.17, 4.2.1.74 | k141_90_118 | -
Acyl-CoA dehydrogenase (decanoyl-CoA) | Decanoyl-CoA (n-C10:0CoA) + FAD <=> Trans-Dec-2-enoyl-CoA + FADH2 | cytosol | 1.3.99.3 | k141_253_161 | -
3-hydroxyacyl-CoA dehydratase (3-hydroxydecanoyl-CoA) | (S)-3-Hydroxydecanoyl-CoA <=> Trans-Dec-2-enoyl-CoA + H2O | cytosol | 4.2.1.17, 4.2.1.74 | k141_90_118 | -
Acyl-CoA dehydrogenase (dodecanoyl-CoA) | Dodecanoyl-CoA (n-C12:0CoA) + FAD <=> Trans-Dodec-2-enoyl-CoA + FADH2 | cytosol | 1.3.3.6, 1.3.8.7, 1.3.8.8, 1.3.99.-, 1.3.99.3 | k141_253_161 | -
3-hydroxyacyl-CoA dehydratase (3-hydroxydodecanoyl-CoA) | (S)-3-Hydroxydodecanoyl-CoA <=> Trans-Dodec-2-enoyl-CoA + H2O | cytosol | 4.2.1.17, 4.2.1.74 | k141_90_118 | -
Acyl-CoA dehydrogenase (tetradecanoyl-CoA) | FAD + Tetradecanoyl-CoA (n-C14:0CoA) <=> FADH2 + Trans-Tetradec-2-enoyl-CoA | cytosol | 1.3.3.6, 1.3.8.7, 1.3.8.8, 1.3.8.9, 1.3.99.-, 1.3.99.3 | k141_253_161 | -
3-cis-2-trans-enoyl-CoA isomerase | Tetradecenoyl-CoA (n-C14:1CoA) <=> Trans-Tetradec-2-enoyl-CoA | cytosol | 5.3.3.8 | k141_90_118 | -
3-hydroxyacyl-CoA dehydratase (3-hydroxytetradecanoyl-CoA) | (S)-3-Hydroxytetradecanoyl-CoA <=> H2O + Trans-Tetradec-2-enoyl-CoA | cytosol | 4.2.1.17, 4.2.1.74 | k141_90_118 | -
Acyl-CoA dehydrogenase (octadecanoyl-CoA) | FAD + Stearoyl-CoA (n-C18:0CoA) <=> FADH2 + Trans-Octadec-2-enoyl-CoA | cytosol | - | k141_253_161 | -
3-cis-2-trans-enoyl-CoA isomerase | Octadecenoyl-CoA (n-C18:1CoA) <=> Trans-Octadec-2-enoyl-CoA | cytosol | 5.3.3.8 | k141_90_118 | -
3-hydroxyacyl-CoA dehydratase (3-hydroxyoctadecanoyl-CoA) | (S)-3-Hydroxyoctadecanoyl-CoA <=> H2O + Trans-Octadec-2-enoyl-CoA | cytosol | 4.2.1.134, 4.2.1.17 | k141_90_118 | -
3-cis-2-trans-enoyl-CoA isomerase | Hexadecenoyl-CoA (n-C16:1CoA) <=> Trans-Hexadec-2-enoyl-CoA | cytosol | 5.3.3.8 | k141_90_118 | -
Acyl-CoA dehydrogenase (hexadecanoyl-CoA) | FAD + Palmitoyl-CoA (n-C16:0CoA) <=> FADH2 + Trans-Hexadec-2-enoyl-CoA | cytosol | 1.3.3.6, 1.3.8.7, 1.3.8.8, 1.3.8.9, 1.3.99.-, 1.3.99.3 | k141_253_161 | -
3-hydroxyacyl-CoA dehydratase (3-hydroxyhexadecanoyl-CoA) | (S)-3-Hydroxyhexadecanoyl-CoA <=> H2O + Trans-Hexadec-2-enoyl-CoA | cytosol | 4.2.1.17, 4.2.1.74 | k141_90_118 | -
3-hydroxyacyl-CoA dehydrogenase (acetoacetyl-CoA) | Acetoacetyl-CoA + H+ + NADH <=> (S)-3-Hydroxybutanoyl-CoA + NAD+ | cytosol | 1.1.1.35 | k141_210_16 | -
3-hydroxyacyl-CoA dehydratase (3-hydroxybutanoyl-CoA) | (S)-3-Hydroxybutanoyl-CoA <=> Crotonoyl-CoA + H2O | cytosol | 4.2.1.150, 4.2.1.17, 4.2.1.55 | k141_90_118 | -
Acyl-CoA dehydrogenase (butanoyl-CoA) | Crotonoyl-CoA + FADH2 => Butanoyl-CoA + FAD | cytosol | - | k141_253_159 or k141_253_160 or k141_253_161 | -
Acetyl-CoA C-acyltransferase (butanoyl-CoA) (r) | Acetyl-CoA + Butanoyl-CoA <=> 3-Oxohexanoyl-CoA + CoA | cytosol | 2.3.1.16, 2.3.1.9 | - | -
Acyl-CoA dehydrogenase (butanoyl-CoA) | Butanoyl-CoA + FAD => Crotonoyl-CoA + FADH2 | cytosol | 1.3.3.6, 1.3.8.1, 1.3.8.7, 1.3.99.-, 1.3.99.3 | k141_253_161 | -
3-hydroxyacyl-CoA dehydrogenase (3-oxooctadecanoyl-CoA) | (S)-3-Hydroxyoctadecanoyl-CoA + NAD+ => 3-Oxooctadecanoyl-CoA + H+ + NADH | cytosol | 1.1.1.35 | k141_90_118 | -
Acetyl-CoA acyltransferase (hexadecanoyl-CoA), (r) | 3-Oxooctadecanoyl-CoA + CoA <=> Acetyl-CoA + Palmitoyl-CoA (n-C16:0CoA) | cytosol | - | - | -
Acetyl-CoA carboxylase | Acetyl-CoA + ATP + Bicarbonate => ADP + H+ + Malonyl CoA + Phosphate | cytosol | 6.4.1.2 | k141_165_228 or k141_165_229 or k141_216_59 or k141_216_60 or k141_246_54 or (k141_165_227 and k141_165_229) or (k141_165_228 and k141_165_229) or (k141_165_228 and k141_216_59) or (k141_165_228 and k141_216_60) or (k141_165_228 and k141_246_54) or (k141_165_229 and k141_216_61) or (k141_165_229 and k141_253_84) or (k141_165_227 and k141_165_229 and k141_253_84) | -
Malonyl-CoA-ACP transacylase | Acyl carrier protein + Malonyl CoA <=> CoA + Malonyl-[acyl-carrier protein] | cytosol | 2.3.1.-, 2.3.1.0, 2.3.1.39, 2.3.1.85, 2.3.1.86 | k141_212_19 or (k141_212_19 and k141_60_56) | -
Acetyl-CoA C-acyltransferase (3-oxovaleryl-CoA) | Acetyl-CoA + Propanoyl-CoA <=> 3-Ocopentanoyl-CoA + CoA | cytosol | - | - | -
3-hydroxyacyl-CoA dehydrogenase (3-hydroxyacyl-CoA dehydrogenase (3-oxovaleryl-CoA)) | 3-Ocopentanoyl-CoA + H+ + NADH <=> 3-Hydroxypentoyl-CoA + NAD+ | cytosol | - | - | -
3-hydroxyacyl-CoA dehydratase (3-hydroxypentanoyl-CoA) | 3-Hydroxypentoyl-CoA <=> H2O + Pent-2-enoyl-CoA | cytosol | - | k141_90_118 | -

Genes: k141_165_228, k141_165_229, k141_216_59, k141_216_60, k141_246_54, k141_165_227, k141_216_61, k141_253_84, k141_253_161, k141_253_159, k141_253_160, k141_90_118, k141_210_16, k141_212_19, k141_60_56

Subsystem: Membrane Lipid Metabolism